AGORA 1.03 Actinomyces odontolyticus ATCC 17982: Vitamin B6 metabolism
Organism: Actinomyces odontolyticus ATCC 17982
5 reactions and 5 genes.

1. 4-hydroxythreonine-4-phosphate dehydrogenase
   2-Amino-3-oxo-4-phosphonooxybutyrate + proton -> 3-Amino-2-oxopropyl phosphate + carbon dioxide  (cytosol)

2. Erythrose 4-phosphate dehydrogenase, EC 1.2.1.72
   D-Erythrose 4-phosphate + Water + Nicotinamide adenine dinucleotide <-> 4-Phospho-D-erythronate + 2 proton + Nicotinamide adenine dinucleotide - reduced  (cytosol)
   Genes: 411466.7.peg.1210

3. Pyridoxine biosynthesis glutamine amidotransferase
   Glyceraldehyde 3-phosphate + L-glutamine + D-ribulose 5-phosphate(2-) -> L-glutamate(1-) + 3 Water + proton + hydrogenphosphate + Pyridoxal 5-phosphate  (cytosol)
   Genes: 411466.7.peg.1275 and 411466.7.peg.1276

4. O-Phospho-4-hydroxy-L-threonine:2-oxoglutarate aminotransferase, EC 2.6.1.52
   L-glutamate(1-) + 2-Oxo-3-hydroxy-4-phosphobutanoate <-> 2-Oxoglutarate + O-Phospho-4-hydroxy-L-threonine  (cytosol)
   Genes: 411466.7.peg.336

5. 4-Hydroxy-L-threonine synthase, EC 4.2.3, 4.2.3.1
   Water + O-Phospho-4-hydroxy-L-threonine -> 4-Hydroxy-L-threonine + hydrogenphosphate  (cytosol)
   Genes: 411466.7.peg.900

Genes: 411466.7.peg.900, 411466.7.peg.1210, 411466.7.peg.336, 411466.7.peg.1275, 411466.7.peg.1276